Cardiolipin Biosynthesis CL(10:0/i-16:0/25:0/25:0) (SMP0181763)

Organism: Homo sapiens
Category: Metabolic

Reactions among these elements:
1. Dihydroxyacetone phosphate + NADH => Glycerol 3-phosphate + NAD; catalyst: Glycerol-3-phosphate dehydrogenase [NAD(+)], cytoplasmic (GPD1)
2. Decanoyl-CoA + Glycerol 3-phosphate => Coenzyme A + LysoPA(10:0/0:0); catalyst: Glycerol-3-phosphate acyltransferase (GPAM), glycerol-3-phosphate acyltransferase
3. LysoPA(10:0/0:0) + Isohexadecanoyl-CoA => Coenzyme A + PA(10:0/i-16:0); catalyst: 1-Acyl-sn-glycerol-3-phosphate acyltransferase epsilon

Proteins:
Glycerol-3-phosphate dehydrogenase [NAD(+)], cytoplasmic (GPD1, P21695); 1-Acyl-sn-glycerol-3-phosphate acyltransferase epsilon (AGPAT5, Q9NUQ2); Phosphatidate cytidylyltransferase 2 (CDS2, O95674); CDP-diacylglycerol--glycerol-3-phosphate 3-phosphatidyltransferase, mitochondrial (PGS1, Q32NB8); Phosphatidylglycerophosphatase and protein-tyrosine phosphatase 1 (PTPMT1, Q8WUK0); Cardiolipin synthase (CRLS1, Q9UJA2); Glycerol-3-phosphate acyltransferase

Genes in the diagram:
GPAM

Metabolites:
CDP-DG(25:0/25:0); Coenzyme A; Cytidine monophosphate; Cytidine triphosphate; Decanoyl-CoA; Dihydroxyacetone phosphate; Glycerol 3-phosphate; Hydrogen Ion; Isohexadecanoyl-CoA; LysoPA(10:0/0:0); NAD; NADH; PA(10:0/i-16:0); PG(16:0/16:0); Phosphate; Pyrophosphate; Water

Description:
Cardiolipin (CL) is an important component of the inner mitochondrial membrane where it constitutes about 20% of the total lipid composition. It is essential for the optimal function of numerous enzymes that are involved in mitochondrial energy metabolism (Wikipedia). Cardiolipin biosynthesis occurs mainly in the mitochondria, but there also exists an alternative synthesis route for CDP-diacylglycerol that takes place in the endoplasmic reticulum. This second route may supplement this pathway. All membrane-localized enzymes are coloured dark green in the image. First, dihydroxyacetone phosphate (or glycerone phosphate) from glycolysis is used by the cytosolic enzyme glycerol-3-phosphate dehydrogenase [NAD(+)] to synthesize sn-glycerol 3-phosphate. Second, the mitochondrial outer membrane enzyme glycerol-3-phosphate acyltransferase esterifies an acyl-group to the sn-1 position of sn-glycerol 3-phosphate to form 1-acyl-sn-glycerol 3-phosphate (lysophosphatidic acid or LPA). Third, the enzyme 1-acyl-sn-glycerol-3-phosphate acyltransferase converts LPA into phosphatidic acid (PA or 1,2-diacyl-sn-glycerol 3-phosphate) by esterifying an acyl-group to the sn-2 position of the glycerol backbone. PA is then transferred to the inner mitochondrial membrane to continue cardiolipin synthesis. Fourth, magnesium-dependent phosphatidate cytidylyltransferase catalyzes the conversion of PA into CDP-diacylglycerol. Fifth, CDP-diacylglycerol--glycerol-3-phosphate 3-phosphatidyltransferase synthesizes phosphatidylglycerophosphate (PGP). Sixth, phosphatidylglycerophosphatase and protein-tyrosine phosphatase dephosphorylates PGP to form phosphatidylglycerol (PG). Last, cardiolipin synthase catalyzes the synthesis of cardiolipin by transferring a phosphatidyl group from a second CDP-diacylglycerol to PG. It requires a divalent metal cation cofactor.

References:
PMID 16678169, PMID 21173190, PMID 22409430, PMID 18238778, PMID 16460752, PMID 24549054, PMID 7772607, PMID 14702039, PMID 17974005